One subsystem of KBase model GCF_000230695.2, a genome-scale metabolic model of Rhodanobacter denitrificans: 5 reactions and 11 genes.
The model file names no subsystems; reactions are grouped by the subsystem or pathway that their identifiers have in BiGG, VMH, KEGG or MetaCyc, so a group may be only a fragment of its pathway.

reaction | equation | compartment | EC | gene rule | PMID
gamma-L-Glutamyl-L-cysteine:glycine ligase (ADP-forming) | ATP + Glycine + gamma-Glutamylcysteine => ADP + Phosphate + GSH + H+ | cytosol | 6.3.2.3 | R2APBS1_RS04190 | -
Glutathione:hydrogen-peroxide oxidoreductase | H2O2 + 2 GSH => 2 H2O + Oxidized glutathione | cytosol | 1.11.1.9 | R2APBS1_RS13005 | -
glutathione gamma-glutamylaminopeptidase | H2O + GSH <=> L-Glutamate + Cys-Gly | cytosol | 2.3.2.2, 3.4.19.13 | R2APBS1_RS14705 | -
L-Glutamate:L-cysteine gamma-ligase (ADP-forming) | ATP + L-Glutamate + L-Cysteine => ADP + Phosphate + H+ + gamma-Glutamylcysteine | cytosol | 6.3.2.2 | R2APBS1_RS17185 | -
L-cysteinylglycine dipeptidase | H2O + Cys-Gly <=> Glycine + L-Cysteine | cytosol | 3.4.11.1, 3.4.11.2, 3.4.11.23 | (R2APBS1_RS05100 and R2APBS1_RS03040) or R2APBS1_RS15740 or (R2APBS1_RS17875 and R2APBS1_RS03610) or R2APBS1_RS04325 or R2APBS1_RS01985 or R2APBS1_RS04325 | -

Genes: R2APBS1_RS04190, R2APBS1_RS17185, R2APBS1_RS05100, R2APBS1_RS03040, R2APBS1_RS15740, R2APBS1_RS17875, R2APBS1_RS03610, R2APBS1_RS04325, R2APBS1_RS01985, R2APBS1_RS13005, R2APBS1_RS14705

Subsystem: Glutathione metabolism